bin_004 (David-Lee86/min-com-choc): pyrimidine deoxyribonucleotides biosynthesis from CTP
Organism: an organism or community that the file does not name
8 reactions and 6 genes.

1. CTP diphosphohydrolase (RXN-12195)
   H2O + CTP → H+ + phosphate + CDP  (cytosol)

2. CDPREDUCT-RXN
   CDP + a reduced thioredoxin → dCDP + an oxidized thioredoxin + H2O  (cytosol)
   Genes: (bin_004_contig6_88311_89282_-) or (bin_004_contig6_89996_92167_-)

3. dCDP nucleotidohydrolase (RXN-14187)
   dCDP + H2O → dCMP + phosphate + H+  (cytosol)

4. dCMP aminohydrolase (DCMP-DEAMINASE-RXN)
   H+ + dCMP + H2O → ammonium + dUMP  (cytosol)
   Genes: bin_004_contig3_64259_64738_-

5. 5,10-Methylenetetrahydrofolate:dUMP C-methyltransferase (THYMIDYLATESYN-RXN)
   a 5,10-methylenetetrahydrofolate + dUMP → dTMP + a 7,8-dihydrofolate  (cytosol)
   Genes: (bin_004_contig3_63217_63768_-) or (bin_004_contig3_63783_64241_-)

6. ATP:dTMP phosphotransferase (DTMPKI-RXN)
   ATP + dTMP → ADP + dTDP  (cytosol)
   Genes: bin_004_contig5_174017_174649_-

7. ATP:nucleoside-diphosphate phosphatransferase (DTDPKIN-RXN)
   ATP + dTDP → ADP + dTTP  (cytosol)

8. ATP:nucleoside-diphosphate phosphatransferase (DCDPKIN-RXN)
   ATP + dCDP → ADP + dCTP  (cytosol)